One subsystem of Lactobacillus equigenerosi DSM 18793 = JCM 14505 (Tjmoutinho/Lactobacillus), a genome-scale metabolic model of Limosilactobacillus equigenerosi DSM 18793 = JCM 14505: 6 reactions and 6 genes.
The model file names no subsystems; reactions are grouped by the subsystem or pathway that their identifiers have in BiGG, VMH, KEGG or MetaCyc, so a group may be only a fragment of its pathway.

1. dTTP:alpha-D-glucose-1-phosphate thymidylyltransferase, EC 2.7.7.24
   Glucose-1-phosphate + TTP <-> PPi + dTDPglucose  (cytosol)
   Genes: 1423742_._3_._peg_._1860

2. dTDPglucose 4,6-hydro-lyase, EC 4.2.1.46
   dTDPglucose -> H2O + dTDP-4-oxo-6-deoxy-D-glucose  (cytosol)
   Genes: 1423742_._3_._peg_._1858

3. dTDP-4-dehydro-6-deoxy-D-glucose 3,5-epimerase, EC 5.1.3.13
   dTDP-4-oxo-6-deoxy-D-glucose <-> dTDP-4-oxo-L-rhamnose  (cytosol)
   Genes: 1423742_._3_._peg_._1859

4. dTDP-6-deoxy-L-mannose:NADP+ 4-oxidoreductase, EC 1.1.1.133
   NADP + dTDP-rhamnose <-> NADPH + H+ + dTDP-4-oxo-L-rhamnose  (cytosol)
   Genes: 1423742_._3_._peg_._1857 or 1423742_._3_._peg_._1857

5. ATP:streptomycin 6-phosphotransferase, EC 2.7.1.72
   ATP + Streptomycin <-> ADP + Streptomycin 6-phosphate  (cytosol)
   Genes: 1423742_._3_._peg_._153

6. ATP:D-glucose 6-phosphotransferase, EC 2.7.1.1, 2.7.1.2
   ATP + D-Glucose <-> ADP + H+ + D-glucose-6-phosphate  (cytosol)
   Genes: 1423742_._3_._peg_._1073

Genes: 1423742_._3_._peg_._1859, 1423742_._3_._peg_._1858, 1423742_._3_._peg_._1860, 1423742_._3_._peg_._153, 1423742_._3_._peg_._1073, 1423742_._3_._peg_._1857

Subsystem: Streptomycin biosynthesis